# Cardiolipin Biosynthesis CL(a-13:0/21:0/21:0/21:0) (SMP0252898)

Organism: Homo sapiens
Category: Metabolite Pathway / Metabolic

## Summary
Cardiolipin (CL) is an important component of the inner mitochondrial membrane where it constitutes about 20% of the total lipid composition. It is essential for the optimal function of numerous enzymes that are involved in mitochondrial energy metabolism (Wikipedia). Cardiolipin biosynthesis occurs mainly in the mitochondria, but there also exists an alternative synthesis route for CDP-diacylglycerol that takes place in the endoplasmic reticulum. This second route may supplement this pathway. All membrane-localized enzymes are coloured dark green in the image. First, dihydroxyacetone phosphate (or glycerone phosphate) from glycolysis is used by the cytosolic enzyme glycerol-3-phosphate dehydrogenase [NAD(+)] to synthesize sn-glycerol 3-phosphate. Second, the mitochondrial outer membrane enzyme glycerol-3-phosphate acyltransferase esterifies an acyl-group to the sn-1 position of sn-glycerol 3-phosphate to form 1-acyl-sn-glycerol 3-phosphate (lysophosphatidic acid or LPA). Third, the enzyme 1-acyl-sn-glycerol-3-phosphate acyltransferase converts LPA into phosphatidic acid (PA or 1,2-diacyl-sn-glycerol 3-phosphate) by esterifying an acyl-group to the sn-2 position of the glycerol backbone. PA is then transferred to the inner mitochondrial membrane to continue cardiolipin synthesis. Fourth, magnesium-dependent phosphatidate cytidylyltransferase catalyzes the conversion of PA into CDP-diacylglycerol. Fifth, CDP-diacylglycerol--glycerol-3-phosphate 3-phosphatidyltransferase synthesizes phosphatidylglycerophosphate (PGP). Sixth, phosphatidylglycerophosphatase and protein-tyrosine phosphatase dephosphorylates PGP to form phosphatidylglycerol (PG). Last, cardiolipin synthase catalyzes the synthesis of cardiolipin by transferring a phosphatidyl group from a second CDP-diacylglycerol to PG. It requires a divalent metal cation cofactor.

## References
PMID 16678169, PMID 21173190, PMID 22409430, PMID 18238778, PMID 24549054, PMID 7772607, PMID 14702039, PMID 17974005